264.27 (emmamglass/PATHGENN): Tryptophan metabolism
Organism: Francisella tularensis subsp. novicida
7 reactions and 8 genes.
The model file names no subsystems; reactions are grouped by the subsystem or pathway that their identifiers have in BiGG, VMH, KEGG or MetaCyc, so a group may be only a fragment of its pathway.
Gene identifiers with a prefix, such as mmai:sS8_3505, appear to be sequence matches in KEGG and can belong to other species.

reaction | equation | compartment | EC | gene rule | PMID
rxn02743_c: 2-Aminomuconate Aminohydrolase | o-Aminomuconate + H2O => 4-Oxalocrotonate + NH3 | cytosol | 3.5.99.5 | mmai:sS8_3505 | -
rxn18925_c: Indolepyruvate Decarboxylase | Indolepyruvate + H+ <=> Indoleacetaldehyde + CO2 | cytosol | 4.1.1.43, 4.1.1.74 | ftn:FTN_0116 or fph:Fphi_1598 | -
rxn31901_c: Indole-3-acetaldehyde:NAD+ oxidoreductase | H2O + NAD + Indoleacetaldehyde <=> NADH + 2 H+ + Indoleacetate | cytosol | 1.2.1.3 | ftn:FTN_0963 | -
rxn38702_c: Indole Acetamide Hydrolase | Indole-3-acetamide + H2O => Indoleacetate + NH3 | cytosol | 3.5.1.4 | lagg:B0E33_10030 or vei:Veis_0353 | -
rxn11962_c: Hydorogen-peroxide:hydrogen-peroxide oxidoreductase | 2 3-Hydroxyanthranilate + 4 O2 => 2 O2- + Cinnavalininate + 2 H2O2 + 2 H+ | cytosol | 1.11.1.21, 1.11.1.6 | ftd:AS84_42 | -
rxn33432_c: 5-Hydroxyindoleacetaldehyde:NAD+ oxidoreductase | 5-Hydroxyindoleacetaldehyde + H2O + NAD <=> 5-Hydroxyindoleacetate + NADH + 2 H+ | cytosol | 1.2.1.3 | ftn:FTN_0963 | -
rxn33618_c: 2-Oxoadipate Dehydrogenase Complex | NAD + CoA + 2-Oxoadipate <=> NADH + CO2 + Glutaryl-CoA | cytosol | 1.2.4.2, 1.8.1.4, 2.3.1.61 | ftd:AS84_855 | -

Genes: mmai:sS8_3505, ftn:FTN_0116, fph:Fphi_1598, lagg:B0E33_10030, vei:Veis_0353, ftd:AS84_42, ftn:FTN_0963, ftd:AS84_855